AUG25_reduced_model_CF_ZeLa_P4_Bio147 (LewisLabUCSD/iCHO3K): SPHINGOLIPID METABOLISM
Organism: an organism or community that the file does not name
45 reactions and 48 genes.

- h2o + n-acylsphingosine => r total + sphingosine cytosol in the endoplasmic reticulum. Alkaline Ceramidase 1 (Acer1) Or Alkaline Ceramidase 3 (Acer3), encoded by Acer1 or Acer3.
- h2o + dihydroceramide => r total + sphinganine in the Golgi apparatus. Alkaline Ceramidase 2 (Acer2) Or Alkaline Ceramidase 3 (Acer3), encoded by Acer2 or Acer3.
- h2o + phytoceramide => r total + phytosphingosine in the Golgi apparatus. Alkaline Ceramidase 3 (Acer3) Or Alkaline Ceramidase 2 (Acer2), encoded by Acer3 or Acer2.
- h2o + phytoceramide => r total + phytosphingosine in the endoplasmic reticulum. Alkaline Ceramidase 3 (Acer3), encoded by Acer3.
- h2o + sulfatide galactocerebroside => H+ + sulfate + d-galactosyl-n-acylsphingosine in the lysosome. Arylsulfatase A, encoded by Arsa.
- udpgalactose + d-glucosyl-n-acylsphingosine => H+ + udp c9h11n2o12p2 + galactosyl glucosyl ceramide in the Golgi apparatus. UDP-GlcNac:Betagal Beta-1, 3-N-Acetylglucosaminyltransferase 3, Golgi Apparatus, encoded by B3gnt3.
- udpgalactose + galactosyl glucosyl ceramide => H+ + udp c9h11n2o12p2 + trihexosyl ceramide in the Golgi apparatus. Lactosylceramide 4-alpha-galactosyltransferase, encoded by A4galt.
- galactosyl glucosyl ceramide + cmp-n-acetylneuraminate => H+ + cmp c9h12n3o8p + alpha-n-acetylneuraminosyl-(2->3)-beta-d-galactosyl-(1->4)-beta-d-glucosylceramide(1-); gm3 in the Golgi apparatus. Lactosylceramide alpha-2,3-sialyltransferase, Golgi apparatus, encoded by St3gal5.
- cmp-n-acetylneuraminate + alpha-n-acetylneuraminosyl-(2->3)-beta-d-galactosyl-(1->4)-beta-d-glucosylceramide(1-); gm3 => H+ + cmp c9h12n3o8p + gd3 in the Golgi apparatus. Beta-galactoside alpha-2,3-sialyltransferase, encoded by St8sia1.
- acetyl-coa + gd3 => CoA + 9-o-acetylated gd3 in the Golgi apparatus. Ganglioside O-acetylation, encoded by Slc33a1.
- h2o + gd1b => d-galactose + gd2 in the lysosome. Beta-Galactosidase, Lysosomal, encoded by Glb1.
- h2o + gd2 => n-acetyl-d-galactosamine + gd3 in the lysosome. Hexosaminidase A, Lysosomal, encoded by (Hexa and LOC100756663) or LOC100756951 or LOC100766960.
- acetyl-coa + gd3 => CoA + 9-o-acetylated gd3 in the cytosol. Ganglioside O-acetylation, encoded by Slc33a1.
- h2o + alpha-n-acetylneuraminosyl-(2->3)-beta-d-galactosyl-(1->4)-beta-d-glucosylceramide(1-); gm3 => n-acetylneuraminate + galactosyl glucosyl ceramide in the lysosome. Sialidase, Lysosomal (Neu1), encoded by Glb1 and Neu1 and Ctsa and Galns.
- h2o + galactosyl glucosyl ceramide => d-galactose + d-glucosyl-n-acylsphingosine in the lysosome. Beta-galactosidase, encoded by (Galns and Glb1 and Ctsa) or (Glb1 and Ctsa).
- h2o + d-glucosyl-n-acylsphingosine => d-glucose + n-acylsphingosine in the lysosome. Glucosylceramidase, encoded by Gba1.
- h2o + n-acylsphingosine => rtotal c + sphingosine cytosol in the lysosome. N-acylsphingosine amidohydrolase, encoded by Asah1.
- h2o + ganglioside gm1 => n-acetylneuraminate + gibberellin a1(1-) in the cytosol. Sialidase, Cytosol (Neu2), encoded by Neu2.
- h2o + gq1b => n-acetylneuraminate + gt1b in the extracellular space. Sialidase, Plasma Membrane (Neu3), encoded by Neu3.
- h2o + gt1b => n-acetylneuraminate + gd1b in the extracellular space. Sialidase, Plasma Membrane (Neu3), encoded by Neu3.
- h2o + gd1b => ganglioside gm1 + n-acetylneuraminate in the extracellular space. Sialidase, Plasma Membrane (Neu3), encoded by Neu3.
- h2o + n-acetylneuraminosyl-d-galactosyl-n-acetyl-d-galactosaminyl-(n-acetylneuraminosyl)-d-galactosyl-d-glucosylceramide dianion => n-acetylneuraminate + ganglioside gm1 in the nucleus. Sialidase, Nucleus (Neu3 Or Neu1), encoded by Neu3 or Neu1.
- H+ + l-serine + palmitoyl-coa (n-c16:0coa) => co2 + CoA + 3 dehydrosphinganine c18h38no2 in the cytosol. serine C-palmitoyltransferase (EC 2.3.1.50), encoded by (Sptlc1 and Sptlc2) or (Sptlc1 and Sptlc3).
- H+ + NADPH + 3 dehydrosphinganine c18h38no2 => NADP+ + sphinganine c18h40no2 in the cytosol. 3-Dehydrosphinganine reductase (EC 1.1.1.102), encoded by Kdsr.
- sphinganine c18h40no2 + rtotal2coa c => H+ + CoA + dihydroceramide in the cytosol. Sphingosine N-Acyltransferase, encoded by Cers4 or Cers5 or Cers2 or Cers3 or Cers6 or Cers1.
- H+ + o2 + NADPH + dihydroceramide => h2o + NADP+ + phytoceramide in the cytosol. Sphingolipid C-4 Hydroxylase (Des2), encoded by Degs2.
- FAD + dihydroceramide => FADH2 + n-acylsphingosine in the cytosol. dihydroceramide desaturase, encoded by LOC100760423 or Degs2.
- atp c10h12n5o13p3 + n-acylsphingosine => H+ + adp c10h12n5o10p2 + ceramide 1-phosphate(2-) in the cytosol. Ceramide kinase, encoded by Cerk.
- H+ + CoA + n-acylsphingosine => sphingosine cytosol + rtotal2coa c in the cytosol. Sphingosine N-Acyltransferase, encoded by Cers4 or Cers5 or Cers2 or Cers3 or Cers6 or Cers1.
- atp c10h12n5o13p3 + sphingosine cytosol => H+ + adp c10h12n5o10p2 + sphingosine 1-phosphate in the cytosol. sphingosine kinase 2 (EC 2.7.1.91), encoded by Sphk2 or Sphk1.
- sphingosine 1-phosphate => ethanolamine phosphate c2h7no4p + hexadecenal in the cytosol. sphinganine-1-phosphate palmitaldehyde-lyase, encoded by Sgpl1.
- H+ + NADPH + hexadecenal => NADP+ + hexadecanal c16h32o in the cytosol. hexadecanal:NADP+ delta2-oxidoreductase, no gene assigned.
- phosphatidylcholine + n-acylsphingosine => Diacylglycerol + sphingomyelin betaine in the cytosol. Sphingomyelin synthase (cho), encoded by Sgms1 or Sgms2.
- h2o + sphingomyelin betaine => H+ + n-acylsphingosine + choline phosphate c5h13no4p in the cytosol. Sphingomyelin Phosphodiesterase, encoded by Smpd3 or Smpd2 or Smpd4 or Smpd1 or Enpp7.
- udpglucose + n-acylsphingosine => H+ + udp c9h11n2o12p2 + d-glucosyl-n-acylsphingosine in the cytosol. Ceramide Glucosyltransferase (EC 2.4.1.80), encoded by Ugcg.
- h2o + sphingomyelin betaine => rtotal c + sphingosylphosphorylcholine in the cytosol. sphingomyelin deacylase, no gene assigned.
- h2o + sphingosylphosphorylcholine => H+ + choline phosphate c5h13no4p + sphingosine cytosol in the cytosol. sphingomyelinase, encoded by Smpd2.
- H+ + o2 + NADPH + dihydroceramide => h2o + NADP+ + phytoceramide-pool in the cytosol. HMR_0715, encoded by Degs2.
- H+ + h2o + phytoceramide-pool => r total 2 position + phytosphingosine in the cytosol. Phytoceramide Amidohydrolase, encoded by Acer3 or Asah1 or Acer1 or Acer2 or Asah2.
- H+ + h2o + dihydroceramide <=> sphinganine c18h40no2 + r total 2 position in the cytosol. Ceramidase, encoded by Acer3 or Asah1 or Acer1 or Acer2 or Asah2.
- atp c10h12n5o13p3 + sphinganine c18h40no2 => H+ + adp c10h12n5o10p2 + sphinganine 1 phosphate c18h39no5p in the cytosol. sphingolipid long chain base kinase (sphinganine) (EC 2.7.1.91), encoded by Sphk2 or Sphk1.
- h2o + sphinganine 1 phosphate c18h39no5p => phosphate + sphinganine c18h40no2 in the cytosol. 3-sn-phosphatidate phosphohydrolase Sphingolipid metabolism EC:3.1.3.4, encoded by Sgpp1 or Sgpp2.
- atp c10h12n5o13p3 + phytosphingosine => H+ + adp c10h12n5o10p2 + phytosphingosine-1-phosphate in the cytosol. Sphingosine Kinase 1, encoded by Sphk1.
- h2o + sphingosine 1-phosphate => H+ + hexadecanoate (n-c16:0) + ethanolamine phosphate c2h7no4p in the endoplasmic reticulum. Sphingosine-1-phosphate lyase, encoded by Sgpl1.
- h2o + sphingomyelin betaine => H+ + choline phosphate c5h13no4p + n-acylsphingosine in the lysosome. sphingomyelin phosphodiesterase 3, neutral membrane (neutral sphingomyelinase II), encoded by Smpd1.

Genes: Sgpl1, Kdsr, A4galt, Acer1, Acer3, Acer2, Arsa, Asah1, B3gnt3, Glb1, Cerk, Degs2, LOC100760423, Slc33a1, Gba1, Galns, Ctsa, Hexa, LOC100756663, LOC100756951, LOC100766960, Asah2, Cers4, Cers5, Cers2, Cers3, Cers6, Cers1, Neu1, Neu2, Neu3, Sgpp1, Sgpp2, Sptlc1, Sptlc2, Sptlc3, St3gal5, Sphk2, Sphk1, Smpd1, Smpd2, Smpd3, Smpd4, Enpp7, Sgms1, Sgms2, St8sia1, Ugcg